Atrazine degradation in Lactiplantibacillus plantarum WJL
Subsystem of Lactobacillus plantarum WJL (Tjmoutinho/Lactobacillus), a genome-scale metabolic model of Lactiplantibacillus plantarum WJL. It holds 4 reactions and 3 genes.
The model file names no subsystems; reactions are grouped by the subsystem or pathway that their identifiers have in BiGG, VMH, KEGG or MetaCyc, so a group may be only a fragment of its pathway.

- H2O + H+ + Cyromazine ⇌ NH3 + N-Cyclopropylammeline in the cytosol. rxn04779 (EC 3.5.4.-), encoded by 1350466_._4_._peg_._892.
- H2O + H+ + N-Cyclopropylammeline ⇌ NH3 + N-Cyclopropylammelide in the cytosol. rxn04780 (EC 3.5.4.-), encoded by 1350466_._4_._peg_._892.
- H2O + H+ + N-Cyclopropylammelide ⇌ Cyanuric acid + Cyclopropylamine in the cytosol. rxn04781 (EC 3.5.4.-), encoded by 1350466_._4_._peg_._892.
- H2O + Biuret ⇌ NH3 + Allophanate in the cytosol. biuret amidohydrolase (EC 3.5.1.84), encoded by 1350466_._4_._peg_._1580 or 1350466_._4_._peg_._912.